# Sulfur cycle - Lentibacillus amyloliquefaciens
KEGG pathway lao01320
Organism: Lentibacillus amyloliquefaciens (Prokaryotes > Bacteria > Bacilli > Lentibacillus)
Derived from the reference map by orthology, which does not show that the pathway is active here.
Class: Pathway map

Sulfur is one of the six most common chemical elements CHNOPS that constitute living organisms. This map shows a biogeochemical cycle of sulfur compounds and how different microorganisms are responsible for chemical transformations under different environments including atmospheric, hydrospheric and lithospheric environments. Details of chemical reactions and responsible enzymes are shown in map00920 for Sulfur metabolism. Here chemical transformations are represented by KEGG modules, including sulfur reduction from elemental sulfur to hydrogen sulfide by sulfur-reducing bacteria and archaea, sulfide oxidation from hydrogen sulfide to elemental sulfur by sulfur-oxidizing phototrophs, sulfur oxidataion from thiosulfate to sulfate by sulfur-oxidizing chemotrophs, dissimilatory sulfate reduction by sulfate-reducing bacteria and archaea, and assimilatory sulfate reduction by both prokaryotes and eukaryotes excluding animals.

Assimilatory sulfate reduction, sulfate => H2S (module M00176, complete in this genome):
Step 1: Sulfate => Adenylyl sulfate. ATP + Sulfate <=> Diphosphate + Adenylyl sulfate (R00529, EC 2.7.7.4). Catalysed by sulfate adenylyltransferase: sat (AOX59_16920).
Step 2: Adenylyl sulfate => 3'-Phosphoadenylyl sulfate. ATP + Adenylyl sulfate <=> ADP + 3'-Phosphoadenylyl sulfate (R00509, EC 2.7.1.25). Catalysed by adenylylsulfate kinase: AOX59_16930.
Step 3: 3'-Phosphoadenylyl sulfate => Sulfite. Thioredoxin + 3'-Phosphoadenylyl sulfate <=> Thioredoxin disulfide + Sulfite + Adenosine 3',5'-bisphosphate (R02021, EC 1.8.4.8). Catalysed by phosphoadenosine phosphosulfate reductase: AOX59_10770, AOX59_16030.
Step 4: Sulfite => Hydrogen sulfide. Hydrogen sulfide + 3 NADP+ + 3 H2O <=> Sulfite + 3 NADPH + 3 H+ (R00858, EC 1.8.1.2). Catalysed by sulfite reductase (NADPH) flavoprotein alpha-component: AOX59_10765; sulfite reductase (NADPH) hemoprotein beta-component: AOX59_10760.

Further reactions:
Hydrogen sulfide => L-Cysteine. O-Acetyl-L-serine + Hydrogen sulfide <=> L-Cysteine + Acetate (R00897, EC 2.5.1.47). Catalysed by cysteine synthase: AOX59_04325, AOX59_13105.

Other genes on the map:
AOX59_14635: Crp/Fnr family transcriptional regulator [K16937; EC 1.8.5.2]

Modules complete in this genome:
Cysteine biosynthesis, serine => cysteine (M00021)
Assimilatory sulfate reduction, sulfate => H2S (M00176)
